Path2Models BMID000000141012: Naphthalene degradation
Organism: Aeromonas hydrophila subsp. hydrophila (strain ATCC 7966 / NCIB 9240)
2 reactions and 4 genes.
The model assigns no subsystems; reactions are grouped by the KEGG pathway of their KEGG reaction, so a group may be only a fragment of its pathway. Arrows are two-way because the pipeline did not curate directions.

1. 1-hydroxymethylnaphthalene:NAD+ oxidoreductase, EC 1.1.1.1
   H(+) + NADH(2-) + 1-naphthaldehyde <=> (1-naphthyl)methanol + NAD(+)  (intracellular)
   Genes: AHA_RS01065 or AHA_RS06700 or yiaY or adhE

2. (2-naphthyl)methanol:NAD+ oxidoreductase, EC 1.1.1.1, 1.1.1.90
   H(+) + NADH(2-) + 2-naphthaldehyde <=> (2-naphthyl)methanol + NAD(+)  (intracellular)
   Genes: AHA_RS01065 or AHA_RS06700 or yiaY or adhE